Artificial reactions in Homo sapiens
Subsystem of blankName (saracardoso/Metabolic_Models), a genome-scale metabolic model of Homo sapiens. It holds 9 reactions.

reaction | equation | compartment | EC | gene rule | PMID
MAR09725 | NADP+ [cytosol] + NADPH [nucleus] <=> NADP+ [nucleus] + NADPH [cytosol] | several | - | - | -
MAR00035 | (1aalpha,2beta,3alpha,11calpha)-1a,2,3,11c-tetrahydro-6,11-dimethylbenzo[6,7]phenanthro[3,4-b]oxirene-2,3-diol [cytosol] + (1R)-hydroxy-(2R)-glutathionyl-1,2-dihydronaphthalene [cytosol] + (1S)-hydroxy-(2S)-glutathionyl-1,2-dihydronaphthalene [cytosol] + 1,2-dihydroxy-3,4-epoxy-1,2,3,4-tetrahydronaphthalene [cytosol] + 1,2-naphthoquinone [cytosol] + 1,4-naphthoquinone [cytosol] + 1-naphthylamine [cytosol] + 1-nitro-5,6-dihydroxy-dihydronaphthalene [cytosol] + 1-nitro-5-glutathionyl-6-hydroxy-5,6-dihydronaphthalene [cytosol] + 1-nitro-5-hydroxy-6-glutathionyl-5,6-dihydronaphthalene [cytosol] + 1-nitro-7-glutathionyl-8-hydroxy-7,8-dihydronaphthalene [cytosol] + 1-nitro-7-hydroxy-8-glutathionyl-7,8-dihydronaphthalene [cytosol] + 2,2-dichloro-1,1-ethanediol [cytosol] + 2,3-dihydro-2-S-glutathionyl-3-hydroxy bromobenzene [cytosol] + 2-bromophenol [cytosol] + 3,4-dihydro-3-hydroxy-4-S-glutathionyl bromobenzene [cytosol] + 3-succinoylpyridine [cytosol] + 4-(methylnitrosamino)-1-(1-oxido-3-pyridinyl)-1-butanone [cytosol] + 4-(methylnitrosamino)-1-(3-pyridyl)-1-butanol glucuronide [cytosol] + 4-(methylnitrosamino)-1-(3-pyridyl-N-oxide)-1-butanol [cytosol] + 4,5-dihydro-4-hydroxy-5-S-glutathionyl-benzo[a]pyrene [cytosol] + 4-bromo-3,5-cyclohexadiene-1,2-dione [cytosol] + 6-[2,3-dihydroxy-1-(hydroxymethyl)propyl]-1,2-dihydro-7-hydroxy-9-methoxy-cyclopenta[c][1]benzopyran-3,4-dione [cytosol] + 7,8-dihydro-7-hydroxy-8-S-glutathionyl-benzo[a]pyrene [cytosol] + 7-hydroxymethyl-12-methylbenz[a]anthracene sulfate [cytosol] + 9-hydroxybenzo[a]pyrene-4,5-oxide [cytosol] + aflatoxin B1-endo-8,9-epoxide [cytosol] + aflatoxin B1-exo-8,9-epoxide-GSH [cytosol] + aflatoxin M1-8,9-epoxide [cytosol] + aflatoxin Q1 [cytosol] + benzo[a]pyrene-7,8-dihydrodiol-9,10-oxide [cytosol] + dichloroacetate [cytosol] + gamma-hydroxy-3-pyridinebutanoate [cytosol] + 2 hydrobromic acid [cytosol] + hydrochloride [cytosol] + nitrogen [cytosol] + NNAL-N-glucuronide [cytosol] + N-nitrosomethanamine [cytosol] + S-(1,2-dichlorovinyl)glutathione [cytosol] + S-(2,2-dichloro-1-hydroxy)ethyl glutathione [cytosol] + S-(2-hydroxyethyl)glutathione [cytosol] + trans-5,6-dihydro-5,6-dihydroxy-7,12-dimethylbenz[a]anthracene [cytosol] + trichloroethanol glucuronide [cytosol] => xenobiotics [extracellular] | several | - | - | -
MAR00036 | (11R)-HPETE [cytosol] + (13E)-11alpha-hydroxy-9,15-dioxoprost-13-enoate [cytosol] + (13E)-tetranor-16-carboxy-LTE4 [peroxisome] + (18R)-hydroxy-(5Z,8Z,11Z,14Z,16E)-eicosapentaenoic acid [cytosol] + 10,11-dihydro-12R-hydroxy-LTC4 [cytosol] + 10,11-dihydro-12R-hydroxy-LTC4 [mitochondria] + 10,11-dihydro-12R-hydroxy-LTC4 [peroxisome] + 10-HETE [cytosol] + 10-HETE [endoplasmic reticulum] + 10-hydroxy-octadec-(12Z)-enoate-9-beta-D-glucuronide [cytosol] + 10-hydroxy-octadec-(12Z)-enoate-9-beta-D-glucuronide [endoplasmic reticulum] + 11,12,15-THETA [cytosol] + 11,12-DHET [cytosol] + 11,12-dihydroxy-(5E,7E,9E,14Z)-eicosatetraenoate [cytosol] + 11,14,15-THETA [cytosol] + 11,15-cyclo-8,12,14-trihydroxy-(5Z,9E)-eicosadienoic acid [cytosol] + 11beta-hydroxyandrost-4-ene-3,17-dione [cytosol] + 11beta-hydroxyandrost-4-ene-3,17-dione [mitochondria] + 11beta-hydroxyandrost-4-ene-3,17-dione [endoplasmic reticulum] + 11-dehydro-thromboxane B2 [cytosol] + 11-HETE [cytosol] + 11-HpODE [cytosol] + 11-trans-LTE4 [cytosol] + 12(R)-HPETE [cytosol] + 12(S)-HHT [cytosol] + 12,20-diHETE [cytosol] + 12,20-diHETE [endoplasmic reticulum] + 12,20-dioxo-LTB4 [cytosol] + 12-epi-LTB4 [cytosol] + 12-hetre [cytosol] + 12-hydroperoxyeicosatetraenoate-glyceryl-ester [cytosol] + 12-hydroxy-13-O-D-glucuronoside-octadec-(9Z)-enoate [cytosol] + 12-hydroxy-13-O-D-glucuronoside-octadec-(9Z)-enoate [endoplasmic reticulum] + 12-hydroxy-arachidonate [endoplasmic reticulum] + 12-O-D-glucuronoside-13-hydroxyoctadec-(9Z)-enoate [cytosol] + 12-O-D-glucuronoside-13-hydroxyoctadec-(9Z)-enoate [endoplasmic reticulum] + 12-oxo-10,11-dihydro-20-COOH-LTB4 [cytosol] + 12-oxo-10,11-dihydro-20-COOH-LTB4 [endoplasmic reticulum] + 12-oxo-c-LTB3 [endoplasmic reticulum] + 12-oxoETE [cytosol] + 13(S)-HODE [cytosol] + 13,14-dihydro-15-keto-PGD2 [cytosol] + 13,14-dihydro-lipoxin A4 [cytosol] + 13-cis-retinoyl-beta-D-glucuronide [endoplasmic reticulum] + 13-HETE [cytosol] + 14,15-DHET [cytosol] + 14,15-EET [endoplasmic reticulum] + 15(S)-HEPE [cytosol] + 15(S)-HETrE [cytosol] + 15-deoxy-delta-12,14-PGD2 [cytosol] + 15-deoxy-delta-12,14-PGJ2 [cytosol] + 15-deoxy-PGD2 [cytosol] + 15-epi-lipoxin A4 [cytosol] + 15-epi-lipoxin A4 [peroxisome] + 15-epi-lipoxin A4 [endoplasmic reticulum] + 15-epi-lipoxin A5 [cytosol] + 15-epi-lipoxin A5 [peroxisome] + 15-epi-lipoxin A5 [endoplasmic reticulum] + 15-epi-lipoxin B4 [cytosol] + 15-epi-lipoxin B4 [peroxisome] + 15-epi-lipoxin B4 [endoplasmic reticulum] + 15-epi-lipoxin B5 [cytosol] + 15-epi-lipoxin B5 [peroxisome] + 15-epi-lipoxin B5 [endoplasmic reticulum] + 15-keto-prostaglandin F2alpha [cytosol] + 15-oxo-prostaglandin E2-glyceryl ester [cytosol] + 16(R)-HETE [cytosol] + 16,18-oxo-18-CoA-dinor-LTE4 [peroxisome] + 17-HETE [cytosol] + 18-COOH-LTB4 [mitochondria] + 18-COOH-LTE4 [peroxisome] + 18-HETE [cytosol] + 18-hydroxy-arachidonate [endoplasmic reticulum] + 19(S)-HETE [cytosol] + 20-hydroxy-5S-HETE [cytosol] + 20-hydroxy-LTB5 [cytosol] + 20-hydroxy-LTB5 [endoplasmic reticulum] + 20-OH-hepoxilin A3 [cytosol] + 20-OH-hepoxilin A3 [endoplasmic reticulum] + 20-trihydroxy-LTB4 [cytosol] + 3(S),10(R)-OH-octadeca-6-trans-4,12-cis-trienoate [mitochondria] + 3(S),10(R)-OH-octadeca-6-trans-4,12-cis-trienoate [peroxisome] + 5(S),6(S)-epoxy-15(R)-HEPE [nucleus] + 5(S)-HEPE [peroxisome] + 5(S)-HpEPE [nucleus] + 5,12,18R-TriHEPE [cytosol] + 5,12,20-TriHETE [cytosol] + 5,12-dihydroxy-(6E)-LTB5 [cytosol] + 5,15-DiHETE [cytosol] + 5,6-DHET [cytosol] + 5,6-EET [endoplasmic reticulum] + 5,6-epoxy-(8Z)-tetradecenoic acid [cytosol] + 5-oxo-12(R)-hydroxy-eicosa-(8E,10E,14Z)-trienoyl-CoA [cytosol] + 5-oxo-12(R)-hydroxy-eicosa-(8E,10E,14Z)-trienoyl-CoA [endoplasmic reticulum] + 5-oxo-12(S)-hydroxy-eicosa-(8E,10E,14Z)-trienoyl-CoA [cytosol] + 5-oxo-12(S)-hydroxy-eicosa-(8E,10E,14Z)-trienoyl-CoA [endoplasmic reticulum] + 6,7-dihydro-12-epi-LTB4 [cytosol] + 6,7-dihydro-12-epi-LTB4 [mitochondria] + 6,7-dihydro-12-epi-LTB4 [peroxisome] + 6,7-dihydro-LTB4 [cytosol] + 6,7-dihydro-LTB4 [mitochondria] + 6,7-dihydro-LTB4 [peroxisome] + 6,7-dihydro-LTB4 [endoplasmic reticulum] + 6-oxo-prostaglandin E1 [cytosol] + 6-oxo-prostaglandin F1alpha [endoplasmic reticulum] + 6-trans-12-epi-LTB4 [cytosol] + 6-trans-12-epi-LTB4 [mitochondria] + 6-trans-12-epi-LTB4 [peroxisome] + 6-trans-LTB4 [cytosol] + 6-trans-LTB4 [mitochondria] + 6-trans-LTB4 [peroxisome] + 7-HETE [cytosol] + 8(S)-HETE [cytosol] + 8,9-DHET [cytosol] + 8,9-EET [endoplasmic reticulum] + 8,9-epoxy-(5Z)-tetradecenoic acid [cytosol] + 8-HETE [cytosol] + 9-HETE [cytosol] + hepoxilin A3-c [cytosol] + hepoxilin A3-c [peroxisome] + leukotriene D5 [cytosol] + lipoxin A4 [nucleus] + lipoxin A4 [peroxisome] + lipoxin A4 [endoplasmic reticulum] + lipoxin B4 [peroxisome] + lipoxin B4 [endoplasmic reticulum] + malonic-dialdehyde [cytosol] + N-acetyl-LTE4 [cytosol] + N-acetyl-LTE4 [nucleus] + omega-carboxy-trinor-LTB4 [mitochondria] + omega-carboxy-trinor-LTB4 [peroxisome] + prostaglandin E2 [endoplasmic reticulum] + prostaglandin E3 [nucleus] + prostaglandin H1 [endoplasmic reticulum] + prostaglandin J2 [endoplasmic reticulum] + prostaglandin-PGB2-glyceryl ester [cytosol] + prostaglandin-PGE2-1-glyceryl ester [cytosol] + prostaglandin-PGE2-3-glyceryl ester [cytosol] + S-(11-hydroxy-9-deoxy-delta12-PGD2)-glutathione [cytosol] + S-(11-OH-9-deoxy-delta9,12-PGD2)-glutathione [cytosol] + S-(PGA1)-glutathione [cytosol] + S-(PGA2)-glutathione [cytosol] + S-(PGJ2)-glutathione [cytosol] + trioxilin A3 [cytosol] + trioxilin A3 [peroxisome] + trioxilin A3 [endoplasmic reticulum] + trioxilin B3 [cytosol] => arachidonate derivatives [extracellular] | several | - | - | -
MAR00037 | 16alpha-hydroxyestrone [cytosol] + 16alpha-hydroxyestrone [endoplasmic reticulum] + 19-hydroxytestosterone [endoplasmic reticulum] + 21-hydroxyallopregnanolone [cytosol] + 27alpha-hydroxy-7-dehydrocholesterol [cytosol] + 2-hydroxy-17beta-estradiol-1-S-glutathione [cytosol] + 2-hydroxy-17beta-estradiol-1-S-glutathione [mitochondria] + 2-hydroxy-17beta-estradiol-1-S-glutathione [peroxisome] + 2-hydroxy-17beta-estradiol-1-S-glutathione [endoplasmic reticulum] + 2-hydroxy-17beta-estradiol-4-S-glutathione [cytosol] + 2-hydroxy-17beta-estradiol-4-S-glutathione [mitochondria] + 2-hydroxy-17beta-estradiol-4-S-glutathione [peroxisome] + 2-hydroxy-17beta-estradiol-4-S-glutathione [endoplasmic reticulum] + 2-hydroxy-3-methoxy-17beta-estradiol [cytosol] + 2-hydroxy-3-methoxyestrone [cytosol] + 2-hydroxyestradiol-17beta [lysosome] + 2-hydroxyestradiol-17beta [endoplasmic reticulum] + 2-hydroxyestrone-1-S-glutathione [cytosol] + 2-hydroxyestrone-1-S-glutathione [mitochondria] + 2-hydroxyestrone-1-S-glutathione [peroxisome] + 2-hydroxyestrone-1-S-glutathione [endoplasmic reticulum] + 2-hydroxyestrone-4-S-glutathione [cytosol] + 2-hydroxyestrone-4-S-glutathione [mitochondria] + 2-hydroxyestrone-4-S-glutathione [peroxisome] + 2-hydroxyestrone-4-S-glutathione [endoplasmic reticulum] + 2-methoxyestradiol-17beta [cytosol] + 2-methoxyestrone [cytosol] + 2-methoxyestrone [endoplasmic reticulum] + 3alpha,7alpha,12alpha,25-tetrahydroxy-5beta-cholestane-24-one [endoplasmic reticulum] + 3alpha-hydroxy-5alpha-pregnan-20-one [cytosol] + 3-monoiodo-L-thyronine [endoplasmic reticulum] + 3-O-methyldopa [cytosol] + 4-(2-amino-3-hydroxyphenyl)-4-oxobutanoic acid-O-glucoside [cytosol] + 4-(methylnitrosamino)-1-(1-oxido-3-pyridinyl)-1-butanone [cytosol] + 4,6,7-trihydroxy-1,2,3,4-tetrahydroisoquinoline [cytosol] + 4,6-dihydroxyquinoline [cytosol] + 4,8-dihydroxyquinoline [cytosol] + 4-hydroxy-17beta-estradiol-2-S-glutathione [cytosol] + 4-hydroxy-17beta-estradiol-2-S-glutathione [mitochondria] + 4-hydroxy-17beta-estradiol-2-S-glutathione [peroxisome] + 4-hydroxy-17beta-estradiol-2-S-glutathione [endoplasmic reticulum] + 4-hydroxy-2-nonenal [cytosol] + 4-hydroxyestrone-2-S-glutathione [cytosol] + 4-hydroxyestrone-2-S-glutathione [mitochondria] + 4-hydroxyestrone-2-S-glutathione [peroxisome] + 4-hydroxyestrone-2-S-glutathione [endoplasmic reticulum] + 4-methoxy-17beta-estradiol [cytosol] + 4-methoxyestrone [cytosol] + estrone-2,3-semiquinone [endoplasmic reticulum] + estrone-3,4-semiquinone [endoplasmic reticulum] + methaneselenol [cytosol] => steroids [extracellular] | several | - | - | -
Protein pool for biomass reaction | 0.0721 glycyl-tRNA(gly) + 0.0801 L-alanyl-tRNA(ala) + 0.0512 L-arginyl-tRNA(arg) + 0.0375 L-asparaginyl-tRNA(asn) + 0.0556 L-aspartyl-tRNA(asp) + 0.0183 L-cysteinyl-tRNA(cys) + 0.0428 L-glutaminyl-tRNA(gln) + 0.0783 L-glutamyl-tRNA(glu) + 0.0228 L-histidyl-tRNA(his) + 0.0442 L-isoleucyl-tRNA(ile) + 0.0911 L-leucyl-tRNA(leu) + 0.0719 L-lysyl-tRNA(lys) + 0.0222 L-methionyl-tRNA(met) + 0.0368 L-phenylalanyl-tRNA(phe) + 0.051 L-prolyl-tRNA(pro) + 0.0661 L-seryl-tRNA(ser) + 0.0535 L-threonyl-tRNA(thr) + 0.0098 L-tryptophanyl-tRNA(trp) + 0.0281 L-tyrosyl-tRNA(tyr) + 0.0667 L-valyl-tRNA(val) => 0.0801 tRNA(ala) + 0.0512 tRNA(arg) + 0.0375 tRNA(asn) + 0.0556 tRNA(asp) + 0.0183 tRNA(cys) + 0.0428 tRNA(gln) + 0.0783 tRNA(glu) + 0.0721 tRNA(gly) + 0.0228 tRNA(his) + 0.0442 tRNA(ile) + 0.0911 tRNA(leu) + 0.0719 tRNA(lys) + 0.0222 tRNA(met) + 0.0368 tRNA(phe) + 0.051 tRNA(pro) + 0.0661 tRNA(ser) + 0.0535 tRNA(thr) + 0.0098 tRNA(trp) + 0.0281 tRNA(tyr) + 0.0667 tRNA(val) + protein pool biomass | cytosol | - | - | -
Generic human cell biomass reaction | 45 ATP [cytosol] + 0.0267 DNA [nucleus] + 45 H2O [cytosol] + 0.1124 RNA [cytosol] + 0.4062 glycogen [cytosol] + 0.0012 cofactor pool biomass [cytosol] + 5.3375 protein pool biomass [cytosol] + 0.2212 lipid pool biomass [cytosol] + 0.4835 metabolite pool biomass [cytosol] => 45 H+ [cytosol] + 45 Pi [cytosol] + biomass [cytosol] | several | - | - | -
Lipid pool for biomass reaction | 0.1155 cholesterol + 0.0115 cholesterol-ester pool + 0.0205 CL pool + 0.5029 PC-LD pool + 0.1905 PE-LD pool + 0.0692 PI pool + 0.019 PS-LD pool + 0.0613 SM pool + 0.0096 PG-CL pool => lipid pool biomass | cytosol | - | - | -
Small metabolite pool for biomass reaction | 0.0043 (S)-dihydroorotate + 0.0014 2,3-bisphospho-D-glycerate + 0.0022 3-phospho-D-glycerate + 0.0025 3-phosphoserine + 0.0002 acetyl-CoA + 0.0033 ADP + 0.0046 AKG + 0.0404 alanine + 0.0002 AMP + 0.0015 arginine + 0.0012 asparagine + 0.0865 aspartate + 0.0271 ATP + 0.0034 citrate + 0.0234 CoA + 0.0052 CTP + 0.0005 cysteine + 0.0001 dAMP + 0.0002 dCMP + 0.0094 DHAP + 0.0088 fructose-1,6-bisphosphate + 0.0006 fructose-6-phosphate + 0.0028 fumarate + 0.0008 GAP + 0.0002 GDP + 0.0039 glucose-6-phosphate + 0.3694 glutamate + 0.0998 glutamine + 0.0215 glycine + 0.0001 GMP + 0.0179 GSH + 0.0001 GSSG + 0.0039 GTP + 0.0024 histidine + 0.0002 isocitrate + 0.0102 isoleucine + 0.0102 leucine + 0.0029 lysine + 0.0081 malate + 0.0037 methionine + 0.0029 NAD+ + 0.0004 NADH + 0.0002 NADP+ + 0.0004 NADPH + 0.0049 phenylalanine + 0.0102 phenylpyruvate + 0.0071 proline + 0.034 pyruvate + 0.0002 ribose-5-phosphate + 0.0282 serine + 0.0388 threonine + 0.001 tryptophan + 0.0054 tyrosine + 0.0008 UDP + 0.0088 UDP-glucose + 0.0006 UDP-glucuronate + 0.052 UDP-N-acetylglucosamine + 0.0102 UTP + 0.0088 valine => metabolite pool biomass | cytosol | - | - | -
Cofactors and vitamins pool for biomass reaction | 0.0345 11-cis-retinol [cytosol] + 0.0172 18-hydroxy-all-trans-retinoate [cytosol] + 0.0172 18-hydroxy-all-trans-retinoate [endoplasmic reticulum] + 0.0172 24-oxo-1alpha,23,25-trihydroxyvitamin D3 [cytosol] + 0.0172 24-oxo-1alpha,23,25-trihydroxyvitamin D3 [mitochondria] + 0.0172 25-hydroxyvitamin D3-26,23-lactone [cytosol] + 0.0172 25-hydroxyvitamin D3-26,23-lactone [mitochondria] + 0.0345 3-carboxy-alpha-chromanol [cytosol] + 0.0172 4-hydroxyvitamin A1 [cytosol] + 0.0172 4-hydroxyvitamin A1 [endoplasmic reticulum] + 0.0172 4-OH-13-cis-retinal [cytosol] + 0.0172 4-OH-13-cis-retinal [endoplasmic reticulum] + 0.0172 4-OH-retinal [cytosol] + 0.0172 4-OH-retinal [endoplasmic reticulum] + 0.0345 4-oxo-13-cis-retinoate [endoplasmic reticulum] + 0.0172 4-oxo-9-cis-retinal [cytosol] + 0.0172 4-oxo-9-cis-retinal [endoplasmic reticulum] + 0.0172 4-oxo-9-cis-retinoyl-beta-glucuronide [cytosol] + 0.0172 4-oxo-9-cis-retinoyl-beta-glucuronide [endoplasmic reticulum] + 0.0172 4-oxo-all-trans-retinoate [cytosol] + 0.0172 4-oxo-all-trans-retinoate [endoplasmic reticulum] + 0.0345 4-oxoretinol [cytosol] + 0.0345 5,8-epoxy-13-cis-retinoate [cytosol] + 0.0345 9-cis-retinol [cytosol] + 0.0345 biotin [cytosol] + 0.0345 cobamide-coenzyme [mitochondria] + 0.0345 FADH2 [cytosol] + 0.0345 gamma-CEHC-glucuronide [cytosol] + 0.0345 heme [mitochondria] + 0.0345 L-carnitine [cytosol] + 0.0345 lipoic acid [cytosol] + 0.0345 N-retinylidene-N-retinylethanolamine [cytosol] + 0.0345 pyridoxal-phosphate [cytosol] + 0.0345 riboflavin [cytosol] + 0.0345 tetrahydrobiopterin [cytosol] + 0.0345 THF [cytosol] + 0.0345 thiamin-PP [cytosol] + 0.0345 ubiquinol [mitochondria] => cofactor pool biomass [cytosol] | several | - | - | -